Glycine, serine and threonine metabolism in Lactiplantibacillus plantarum
Subsystem of Lactobacillus plantarum strain RI-515 (Tjmoutinho/Lactobacillus), a genome-scale metabolic model of Lactiplantibacillus plantarum. It holds 21 reactions and 31 genes.
The model file names no subsystems; reactions are grouped by the subsystem or pathway that their identifiers have in BiGG, VMH, KEGG or MetaCyc, so a group may be only a fragment of its pathway.

- ATP + L-Aspartate <-> ADP + 4-Phospho-L-aspartate in the cytosol. ATP:L-aspartate 4-phosphotransferase (EC 2.7.2.4), encoded by (1590_._376_._peg_._2754 or 1590_._376_._peg_._445) or 1590_._376_._peg_._3179.
- NADPH + H+ + 4-Phospho-L-aspartate -> NADP + Phosphate + L-Aspartate4-semialdehyde in the cytosol. L-Aspartate-4-semialdehyde:NADP+ oxidoreductase (phosphorylating) (EC 1.2.1.11), encoded by (1590_._376_._peg_._1152 or 1590_._376_._peg_._170) or (1590_._376_._peg_._1152 or 1590_._376_._peg_._170).
- NAD + L-Homoserine <-> NADH + H+ + L-Aspartate4-semialdehyde in the cytosol. L-Homoserine:NAD+ oxidoreductase (EC 1.1.1.3), encoded by (1590_._376_._peg_._1181 or 1590_._376_._peg_._426) or (1590_._376_._peg_._1181 or 1590_._376_._peg_._426).
- NADP + L-Homoserine <-> NADPH + H+ + L-Aspartate4-semialdehyde in the cytosol. L-Homoserine:NADP+ oxidoreductase (EC 1.1.1.3), encoded by (1590_._376_._peg_._1181 or 1590_._376_._peg_._426) or (1590_._376_._peg_._1181 or 1590_._376_._peg_._426).
- ATP + Glycerate <-> ADP + H+ + 3-Phosphoglycerate in the cytosol. ATP:(R)-glycerate 3-phosphotransferase (EC 2.7.1.31), encoded by 1590_._376_._peg_._1901.
- NAD + 3-Phosphoglycerate <-> NADH + H+ + 3-Phosphonooxypyruvate in the cytosol. 3-Phospho-D-glycerate:NAD+ 2-oxidoreductase (EC 1.1.1.95), encoded by 1590_._376_._peg_._2992 or 1590_._376_._peg_._3159.
- 2-Oxoglutarate + phosphoserine <-> L-Glutamate + 3-Phosphonooxypyruvate in the cytosol. 3-Phosphoserine:2-oxoglutarate aminotransferase (EC 2.6.1.52), encoded by 1590_._376_._peg_._2991.
- NADP + Glycerate <-> NADPH + H+ + Hydroxypyruvate in the cytosol. D-Glycerate:NADP+ 2-oxidoreductase (EC 1.1.1.79, 1.1.1.81), encoded by 1590_._376_._peg_._1203 or 1590_._376_._peg_._1203.
- NAD + Glycerate <-> NADH + H+ + Hydroxypyruvate in the cytosol. D-Glycerate:NAD+ 2-oxidoreductase (EC 1.1.1.26, 1.1.1.29, 1.1.1.81), encoded by 1590_._376_._peg_._1203 or 1590_._376_._peg_._1203 or 1590_._376_._peg_._1203.
- ATP + L-Homoserine <-> ADP + H+ + O-Phospho-L-homoserine in the cytosol. ATP:L-homoserine O-phosphotransferase (EC 2.7.1.39), encoded by 1590_._376_._peg_._425.
- H2O + O-Phospho-L-homoserine -> Phosphate + L-Threonine in the cytosol. O-phospho-L-homoserine phosphate-lyase (adding water;L-threonine-forming) (EC 4.2.3.1, 4.2.99.2), encoded by 1590_._376_._peg_._1857.
- Glycine + L-Arginine <-> Ornithine + Glycocyamine in the cytosol. L-Arginine:glycine amidinotransferase (EC 2.1.4.1), encoded by 1590_._376_._peg_._1383 or 1590_._376_._peg_._2516 or 1590_._376_._peg_._857.
- NADP + Choline <-> NADPH + H+ + Betaine aldehyde in the cytosol. rxn12191 (EC 1.1.1.-, 1.1.1.1), encoded by 1590_._376_._peg_._1342 or 1590_._376_._peg_._1520 or 1590_._376_._peg_._2872 or 1590_._376_._peg_._2972 or 1590_._376_._peg_._69.
- NAD + Choline <-> NADH + H+ + Betaine aldehyde in the cytosol. choline dehydrogenase (EC 1.1.1.1), encoded by 1590_._376_._peg_._1342 or 1590_._376_._peg_._1520 or 1590_._376_._peg_._2872 or 1590_._376_._peg_._2972 or 1590_._376_._peg_._69.
- H2O + Cystathionine -> NH3 + L-Cysteine + 2-Oxobutyrate in the cytosol. L-cystathionine cysteine-lyase (deaminating; 2-oxobutanoate-forming) (EC 4.4.1.1), encoded by 1590_._376_._peg_._1452.
- L-Serine + H+ + H2S <-> H2O + L-Cysteine in the cytosol. L-serine hydro-lyase (adding hydrogen sulfide, L-cysteine-forming) (EC 4.2.1.22), encoded by 1590_._376_._peg_._1453.
- D-Serine -> NH3 + Pyruvate in the cytosol. D-serine ammonia-lyase (EC 4.3.1.18), encoded by 1590_._376_._peg_._1873.
- L-Serine -> NH3 + Pyruvate in the cytosol. L-serine ammonia-lyase (EC 4.2.1.13, 4.3.1.17, 4.3.1.19), encoded by 1590_._376_._peg_._3201 and 1590_._376_._peg_._3202.
- H2O + Glycine + 5-10-Methylenetetrahydrofolate <-> L-Serine + Tetrahydrofolate in the cytosol. 5,10-Methylenetetrahydrofolate:glycine hydroxymethyltransferase (EC 2.1.2.1), encoded by 1590_._376_._peg_._3015.
- L-Serine + Indoleglycerol phosphate -> H2O + L-Tryptophan + Glyceraldehyde3-phosphate in the cytosol. L-serine hydro-lyase [adding 1-C-(indol-3-yl)glycerol 3-phosphate; L-tryptophan and glyceraldehyde-3-phosphate-forming] (EC 4.2.1.20), encoded by 1590_._376_._peg_._75 and 1590_._376_._peg_._76.
- Tetrahydrofolate + S-Aminomethyldihydrolipoylprotein -> NH3 + 5-10-Methylenetetrahydrofolate + Dihydrolipolprotein in the cytosol. S-aminomethyldihydrolipoylprotein:(6S)-tetrahydrofolate aminomethyltransferase (ammonia-forming) (EC 2.1.2.10), encoded by 1590_._376_._peg_._617.

Genes: 1590_._376_._peg_._3201, 1590_._376_._peg_._3202, 1590_._376_._peg_._2754, 1590_._376_._peg_._445, 1590_._376_._peg_._3179, 1590_._376_._peg_._1901, 1590_._376_._peg_._3015, 1590_._376_._peg_._1181, 1590_._376_._peg_._426, 1590_._376_._peg_._1152, 1590_._376_._peg_._170, 1590_._376_._peg_._1203, 1590_._376_._peg_._425, 1590_._376_._peg_._1383, 1590_._376_._peg_._2516, 1590_._376_._peg_._857, 1590_._376_._peg_._1342, 1590_._376_._peg_._1520, 1590_._376_._peg_._2872, 1590_._376_._peg_._2972, 1590_._376_._peg_._69, 1590_._376_._peg_._1857, 1590_._376_._peg_._1453, 1590_._376_._peg_._2992, 1590_._376_._peg_._3159, 1590_._376_._peg_._617, 1590_._376_._peg_._1452, 1590_._376_._peg_._1873, 1590_._376_._peg_._75, 1590_._376_._peg_._76, 1590_._376_._peg_._2991